Pathway: Microbial metabolism in diverse environments - Streptococcus ratti
KEGG pathway srat01120
Organism: Streptococcus ratti (Prokaryotes > Bacteria > Bacilli > Streptococcus)
Genes are placed on KEGG's reference pathway by orthology. The organism may not use every step.
Class: Pathway map

Ascorbate degradation, ascorbate => D-xylulose-5P (module M00550, complete in this genome)
1. Ascorbate <=> L-Ascorbate 6-phosphate. Protein N(pi)-phospho-L-histidine + Ascorbate <=> Protein histidine + L-Ascorbate 6-phosphate (R07671, EC 2.7.1.194). Catalysed by ascorbate PTS system EIIA or EIIAB component: FY406_01845; ascorbate PTS system EIIB component: FY406_01850, FY406_05125; ascorbate PTS system EIIC component: FY406_01855, FY406_05130.
2. L-Ascorbate 6-phosphate <=> 3-Dehydro-L-gulonate 6-phosphate. L-Ascorbate 6-phosphate + H2O <=> 3-Dehydro-L-gulonate 6-phosphate (R07677, EC 3.1.1.-). Catalysed by L-ascorbate 6-phosphate lactonase: ulaG (FY406_01775).
3. 3-Dehydro-L-gulonate 6-phosphate <=> L-Xylulose 5-phosphate. 3-Dehydro-L-gulonate 6-phosphate + H+ <=> L-Xylulose 5-phosphate + CO2 (R07125, EC 4.1.1.85). Catalysed by 3-dehydro-L-gulonate-6-phosphate decarboxylase: FY406_01840.
4. L-Xylulose 5-phosphate <=> L-Ribulose 5-phosphate. L-Ribulose 5-phosphate <=> L-Xylulose 5-phosphate (R03244, EC 5.1.3.22). Catalysed by L-ribulose-5-phosphate 3-epimerase: FY406_01835.
5. L-Ribulose 5-phosphate <=> D-Xylulose 5-phosphate (R05850, EC 5.1.3.4). Catalysed by L-ribulose-5-phosphate 4-epimerase: FY406_01830.

Phosphate acetyltransferase-acetate kinase pathway, acetyl-CoA => acetate (module M00579, complete in this genome)
1. Acetyl-CoA <=> Acetyl phosphate. Acetyl-CoA + Orthophosphate <=> CoA + Acetyl phosphate (R00230, EC 2.3.1.8). Catalysed by phosphate acetyltransferase: pta (FY406_08700); putative phosphotransacetylase: FY406_08010.
2. Acetyl phosphate <=> Acetate. ATP + Acetate <=> ADP + Acetyl phosphate (R00315, EC 2.7.2.1). Catalysed by acetate kinase: FY406_04180.

Reductive pentose phosphate cycle (Calvin cycle) (module M00165, partly present)
1. CO2 + D-Ribulose 1,5-bisphosphate <=> 3-Phospho-D-glycerate. Reaction R00024. No gene is listed for this step.
2. 3-Phospho-D-glycerate <=> 3-Phospho-D-glyceroyl phosphate. ATP + 3-Phospho-D-glycerate <=> ADP + 3-Phospho-D-glyceroyl phosphate (R01512, EC 2.7.2.3). Catalysed by phosphoglycerate kinase: FY406_01300.
3. 3-Phospho-D-glyceroyl phosphate <=> D-Glyceraldehyde 3-phosphate. D-Glyceraldehyde 3-phosphate + Orthophosphate + NAD+ <=> 3-Phospho-D-glyceroyl phosphate + NADH + H+ (R01061, EC 1.2.1.12). Catalysed by glyceraldehyde 3-phosphate dehydrogenase (phosphorylating): gap (FY406_01315).
4. D-Glyceraldehyde 3-phosphate <=> Glycerone phosphate (R01015, EC 5.3.1.1). Catalysed by triosephosphate isomerase (TIM): FY406_06910.
5. D-Glyceraldehyde 3-phosphate + Glycerone phosphate <=> D-Fructose 1,6-bisphosphate. D-Fructose 1,6-bisphosphate <=> Glycerone phosphate + D-Glyceraldehyde 3-phosphate (R01068, EC 4.1.2.13). Catalysed by fructose-bisphosphate aldolase, class II: FY406_03820, FY406_05140, FY406_07380.
6. D-Fructose 1,6-bisphosphate <=> D-Fructose 6-phosphate. D-Fructose 1,6-bisphosphate + H2O <=> D-Fructose 6-phosphate + Orthophosphate (R00762, EC 3.1.3.11). Catalysed by fructose-1,6-bisphosphatase III: FY406_07000.
7. D-Fructose 6-phosphate + D-Glyceraldehyde 3-phosphate <=> D-Erythrose 4-phosphate + D-Xylulose 5-phosphate (R01067, EC 2.2.1.1). Catalysed by transketolase: tkt (FY406_01770).
8. D-Erythrose 4-phosphate + Glycerone phosphate <=> Sedoheptulose 1,7-bisphosphate. Sedoheptulose 1,7-bisphosphate <=> Glycerone phosphate + D-Erythrose 4-phosphate (R01829, EC 4.1.2.13). Catalysed by fructose-bisphosphate aldolase, class II: FY406_03820, FY406_05140, FY406_07380.
9. From the product of step 7: D-Erythrose 4-phosphate + D-Fructose 6-phosphate <=> Sedoheptulose 7-phosphate + D-Glyceraldehyde 3-phosphate. Reaction R08575. No gene is listed for this step.
10. From the product of step 8: Sedoheptulose 1,7-bisphosphate <=> Sedoheptulose 7-phosphate. Reaction R01845. No gene is listed for this step.
11. Sedoheptulose 7-phosphate + D-Glyceraldehyde 3-phosphate <=> D-Ribose 5-phosphate + D-Xylulose 5-phosphate (R01641, EC 2.2.1.1). Catalysed by transketolase: tkt.
12. D-Ribose 5-phosphate <=> D-Ribulose 5-phosphate (R01056, EC 5.3.1.6). Catalysed by ribose 5-phosphate isomerase A: rpiA (FY406_09665); ribose 5-phosphate isomerase B: rpiB (FY406_01140).
13. From the product of step 11: D-Xylulose 5-phosphate <=> D-Ribulose 5-phosphate. D-Ribulose 5-phosphate <=> D-Xylulose 5-phosphate (R01529, EC 5.1.3.1). Catalysed by ribulose-phosphate 3-epimerase: FY406_01145, FY406_01365.
14. D-Ribulose 5-phosphate <=> D-Ribulose 1,5-bisphosphate. Reaction R01523. No gene is listed for this step.

Pentose phosphate pathway (Pentose phosphate cycle) (module M00004, partly present)
1. beta-D-Glucose 6-phosphate <=> D-Glucono-1,5-lactone 6-phosphate. Reaction R02736 or R10907. No gene is listed for this step.
2. D-Glucono-1,5-lactone 6-phosphate <=> 6-Phospho-D-gluconate. Reaction R02035. No gene is listed for this step.
3. 6-Phospho-D-gluconate <=> D-Ribulose 5-phosphate. Reaction R01528 or R10221. No gene is listed for this step.
4. D-Ribulose 5-phosphate <=> D-Xylulose 5-phosphate. Reaction R01529 (FY406_01145, FY406_01365), as in step 13 of module M00165.
5. From the product of step 3: D-Ribulose 5-phosphate <=> D-Ribose 5-phosphate. Reaction R01056 (rpiA, rpiB), as in step 12 of module M00165.
6. D-Ribose 5-phosphate + D-Xylulose 5-phosphate <=> Sedoheptulose 7-phosphate + D-Glyceraldehyde 3-phosphate. Reaction R01641 (tkt), as in step 11 of module M00165.
7. Sedoheptulose 7-phosphate + D-Glyceraldehyde 3-phosphate <=> D-Erythrose 4-phosphate + D-Fructose 6-phosphate. Reaction R08575. No gene is listed for this step.
8. D-Erythrose 4-phosphate + D-Xylulose 5-phosphate <=> D-Fructose 6-phosphate + D-Glyceraldehyde 3-phosphate. Reaction R01067 (tkt), as in step 7 of module M00165.
9. D-Fructose 6-phosphate <=> alpha-D-Glucose 6-phosphate. alpha-D-Glucose 6-phosphate <=> D-Fructose 6-phosphate (R13199, EC 5.3.1.9). Catalysed by glucose-6-phosphate isomerase: FY406_01630.
10. alpha-D-Glucose 6-phosphate <=> beta-D-Glucose 6-phosphate (R02739, EC 5.3.1.9). Catalysed by glucose-6-phosphate isomerase: FY406_01630.

C4-dicarboxylic acid cycle, phosphoenolpyruvate carboxykinase type (module M00170, partly present)
1. Phosphoenolpyruvate <=> Oxaloacetate. Orthophosphate + Oxaloacetate <=> H2O + Phosphoenolpyruvate + CO2 (R00345, EC 4.1.1.31). Catalysed by phosphoenolpyruvate carboxylase: FY406_06895.
2. Oxaloacetate <=> L-Aspartate. Reaction R00355. No gene is listed for this step.
3. L-Aspartate <=> Oxaloacetate. Reaction R00355. No gene is listed for this step.
4. Oxaloacetate <=> Phosphoenolpyruvate. ATP + Oxaloacetate <=> ADP + Phosphoenolpyruvate + CO2 (R00341, EC 4.1.1.49). Catalysed by phosphoenolpyruvate carboxykinase (ATP): FY406_00405.

Further reactions
Acetyl-CoA <=> Malonyl-CoA. ATP + Acetyl-CoA + HCO3- <=> ADP + Orthophosphate + Malonyl-CoA (R00742, EC 6.4.1.2). Catalysed by acetyl-CoA carboxylase, biotin carboxylase subunit: FY406_03090, accC (FY406_05855); acetyl-CoA carboxylase carboxyl transferase subunit alpha: FY406_05865; acetyl-CoA carboxylase carboxyl transferase subunit beta: FY406_05860; acetyl-CoA carboxylase biotin carboxyl carrier protein: FY406_05845.
2-Hydroxymuconate <=> gamma-Oxalocrotonate (R03966, EC 5.3.2.6). Catalysed by 4-oxalocrotonate tautomerase: FY406_08975.
Acetaldehyde <=> Acetyl-CoA. Acetaldehyde + CoA + NAD+ <=> Acetyl-CoA + NADH + H+ (R00228, EC 1.2.1.10). Catalysed by acetaldehyde dehydrogenase (acetylating): FY406_07995; acetaldehyde dehydrogenase / alcohol dehydrogenase: adhE (FY406_03525).
2-Hydroxy-5-methyl-cis,cis-muconate <=> 2-Oxo-5-methyl-cis-muconate (R05389, EC 5.3.2.6). Catalysed by 4-oxalocrotonate tautomerase: FY406_08975.
Pyruvate <=> Phosphoenolpyruvate. ATP + Pyruvate + Orthophosphate <=> AMP + Phosphoenolpyruvate + Diphosphate (R00206, EC 2.7.9.1). Catalysed by pyruvate, orthophosphate dikinase: FY406_05160.
2-Oxoglutarate <=> Isocitrate. Isocitrate + NADP+ <=> 2-Oxoglutarate + CO2 + NADPH + H+ (R00267, EC 1.1.1.42). Catalysed by isocitrate dehydrogenase: FY406_00435.
Isocitrate <=> cis-Aconitate. Isocitrate <=> cis-Aconitate + H2O (R01900, EC 4.2.1.3). Catalysed by aconitate hydratase A / 2-methylisocitrate dehydratase: acnA (FY406_00445).
cis-Aconitate <=> Citrate. Citrate <=> cis-Aconitate + H2O (R01325, EC 4.2.1.3). Catalysed by aconitate hydratase A / 2-methylisocitrate dehydratase: acnA.
Oxaloacetate + Acetyl-CoA <=> Citrate. Citrate + CoA <=> Acetyl-CoA + H2O + Oxaloacetate (R00351, EC 2.3.3.5). Catalysed by 2-methylcitrate synthase: FY406_00440.
Isocitrate <=> Oxalosuccinate. Isocitrate + NADP+ <=> Oxalosuccinate + NADPH + H+ (R01899, EC 1.1.1.42). Catalysed by isocitrate dehydrogenase: FY406_00435.
Oxalosuccinate <=> 2-Oxoglutarate. Oxalosuccinate <=> 2-Oxoglutarate + CO2 (R00268, EC 1.1.1.42). Catalysed by isocitrate dehydrogenase: FY406_00435.
2-Oxoglutarate <=> L-Glutamate. L-Glutamate + NADP+ + H2O <=> 2-Oxoglutarate + Ammonia + NADPH + H+ (R00248, EC 1.4.1.13, 1.4.1.4). Catalysed by glutamate dehydrogenase (NADP+): FY406_08215; glutamate synthase (NADPH) large chain: gltB (FY406_01280); glutamate synthase (NADPH) small chain: FY406_01275.
5-Oxopentanoate <=> Glutarate. 5-Oxopentanoate + NAD+ + H2O <=> Glutarate + NADH + H+ (R02401, EC 1.2.1.20). Catalysed by succinate-semialdehyde dehydrogenase / glutarate-semialdehyde dehydrogenase: FY406_02610.
L-Lysine <=> D-Lysine (R00460, EC 5.1.1.10). Catalysed by amino-acid racemase: FY406_03150.
Glycine <=> L-Serine. 5,10-Methylenetetrahydrofolate + Glycine + H2O <=> Tetrahydrofolate + L-Serine (R00945, EC 2.1.2.1). Catalysed by glycine hydroxymethyltransferase: FY406_08950.
D-Glycerate <=> 2-Phospho-D-glycerate. D-Glycerate + ATP <=> 2-Phospho-D-glycerate + ADP (R08572, EC 2.7.1.165). Catalysed by glycerate 2-kinase: FY406_02015.
2-Phospho-D-glycerate <=> Phosphoenolpyruvate. 2-Phospho-D-glycerate <=> Phosphoenolpyruvate + H2O (R00658, EC 4.2.1.11). Catalysed by enolase 1/2/3: FY406_07440.
Formate + Tetrahydrofolate <=> 10-Formyltetrahydrofolate. Tetrahydrofolate + Formate + ATP <=> ADP + Orthophosphate + 10-Formyltetrahydrofolate (R00943, EC 6.3.4.3). Catalysed by formate--tetrahydrofolate ligase: FY406_08905.
10-Formyltetrahydrofolate <=> 5,10-Methenyltetrahydrofolate. 5,10-Methenyltetrahydrofolate + H2O <=> 10-Formyltetrahydrofolate + H+ (R01655, EC 3.5.4.9). Catalysed by methylenetetrahydrofolate dehydrogenase (NADP+) / methenyltetrahydrofolate cyclohydrolase: FY406_00885.
5,10-Methenyltetrahydrofolate <=> 5,10-Methylenetetrahydrofolate. 5,10-Methylenetetrahydrofolate + NADP+ <=> 5,10-Methenyltetrahydrofolate + NADPH (R01220, EC 1.5.1.5). Catalysed by methylenetetrahydrofolate dehydrogenase (NADP+) / methenyltetrahydrofolate cyclohydrolase: FY406_00885.
5,10-Methylenetetrahydrofolate <=> 5-Methyltetrahydrofolate. 5-Methyltetrahydrofolate + NAD+ <=> 5,10-Methylenetetrahydrofolate + NADH + H+ (R07168, EC 1.5.1.54). Catalysed by methionine synthase / methylenetetrahydrofolate reductase (NADH): FY406_08145.
L-Aspartate <=> 4-Phospho-L-aspartate. ATP + L-Aspartate <=> ADP + 4-Phospho-L-aspartate (R00480, EC 2.7.2.4). Catalysed by aspartate kinase: FY406_05795.
4-Phospho-L-aspartate <=> L-Aspartate 4-semialdehyde. L-Aspartate 4-semialdehyde + Orthophosphate + NADP+ <=> 4-Phospho-L-aspartate + NADPH + H+ (R02291, EC 1.2.1.11). Catalysed by aspartate-semialdehyde dehydrogenase: FY406_08870.
2-Dehydro-3-deoxy-6-phospho-D-gluconate <=> Pyruvate + D-Glyceraldehyde 3-phosphate. 2-Dehydro-3-deoxy-6-phospho-D-gluconate <=> D-Glyceraldehyde 3-phosphate + Pyruvate (R05605, EC 4.1.2.14). Catalysed by 2-dehydro-3-deoxyphosphogluconate aldolase / (4S)-4-hydroxy-2-oxoglutarate aldolase: FY406_04045.
D-Fructose 6-phosphate <=> D-Fructose 1,6-bisphosphate. ATP + D-Fructose 6-phosphate <=> ADP + D-Fructose 1,6-bisphosphate (R00756, EC 2.7.1.11). Catalysed by 6-phosphofructokinase 1: pfkA (FY406_09415).
2-Methylcitrate <=> (Z)-But-2-ene-1,2,3-tricarboxylate. 2-Methylcitrate <=> (Z)-But-2-ene-1,2,3-tricarboxylate + H2O (R04424, EC 4.2.1.79). Catalysed by 2-methylcitrate dehydratase: FY406_03990.
(Z)-But-2-ene-1,2,3-tricarboxylate <=> (2S,3R)-3-Hydroxybutane-1,2,3-tricarboxylate. (2S,3R)-3-Hydroxybutane-1,2,3-tricarboxylate <=> (Z)-But-2-ene-1,2,3-tricarboxylate + H2O (R04425, EC 4.2.1.99). Catalysed by aconitate hydratase A / 2-methylisocitrate dehydratase: acnA.
Pyruvate <=> Phosphoenolpyruvate. ATP + Pyruvate <=> ADP + Phosphoenolpyruvate (R00200, EC 2.7.1.40). Catalysed by pyruvate kinase: pyk (FY406_09410).
Pyruvate <=> Acetyl-CoA. Pyruvate + CoA + NAD+ <=> Acetyl-CoA + CO2 + NADH + H+ (R00209, EC 1.2.1.104). Catalysed by pyruvate dehydrogenase E1 component subunit alpha: FY406_03475; pyruvate dehydrogenase E1 component subunit beta: FY406_03480; dihydrolipoyl dehydrogenase: lpdA (FY406_03490), lpdA (FY406_09915); pyruvate dehydrogenase E2 component (dihydrolipoyllysine-residue acetyltransferase): FY406_03485, FY406_09900.
Pyruvate <=> Acetyl-CoA. Acetyl-CoA + Formate <=> CoA + Pyruvate (R00212, EC 2.3.1.54). Catalysed by formate C-acetyltransferase: pflB (FY406_01015).
Succinate semialdehyde <=> Succinate. Succinate semialdehyde + NAD+ + H2O <=> Succinate + NADH + H+ (R00713, EC 1.2.1.16). Catalysed by succinate-semialdehyde dehydrogenase / glutarate-semialdehyde dehydrogenase: FY406_02610.
Succinate semialdehyde <=> Succinate. Succinate semialdehyde + NADP+ + H2O <=> Succinate + NADPH + H+ (R00714, EC 1.2.1.16, 1.2.1.79). Catalysed by succinate-semialdehyde dehydrogenase / glutarate-semialdehyde dehydrogenase: FY406_02610.
L-Glutamate <=> L-Glutamine. 2 L-Glutamate + NADP+ <=> L-Glutamine + 2-Oxoglutarate + NADPH + H+ (R00114, EC 1.4.1.13). Catalysed by glutamate synthase (NADPH) large chain: gltB; glutamate synthase (NADPH) small chain: FY406_01275.
2-Oxoglutarate <=> Succinyl-CoA. 2-Oxoglutarate + CoA + NAD+ <=> Succinyl-CoA + CO2 + NADH + H+ (R08549, EC 1.2.1.105). Catalysed by dihydrolipoyl dehydrogenase: lpdA.
3-Phospho-D-glycerate <=> 3-Phosphonooxypyruvate. 3-Phospho-D-glycerate + NAD+ <=> 3-Phosphonooxypyruvate + NADH + H+ (R01513, EC 1.1.1.95). Catalysed by D-3-phosphoglycerate dehydrogenase / 2-oxoglutarate reductase: FY406_06250.
D-Glyceraldehyde 3-phosphate <=> 3-Phospho-D-glycerate. D-Glyceraldehyde 3-phosphate + NADP+ + H2O <=> 3-Phospho-D-glycerate + NADPH + H+ (R01058, EC 1.2.1.9). Catalysed by glyceraldehyde-3-phosphate dehydrogenase (NADP+): FY406_00410.
D-Fructose 6-phosphate <=> D-Erythrose 4-phosphate. D-Fructose 6-phosphate + Orthophosphate <=> Acetyl phosphate + D-Erythrose 4-phosphate + H2O (R00761, EC 4.1.2.22). Catalysed by xylulose-5-phosphate/fructose-6-phosphate phosphoketolase: FY406_01860.
D-Ribose 5-phosphate <=> 5-Phospho-alpha-D-ribose 1-diphosphate. ATP + D-Ribose 5-phosphate <=> AMP + 5-Phospho-alpha-D-ribose 1-diphosphate (R01049, EC 2.7.6.1). Catalysed by ribose-phosphate pyrophosphokinase: FY406_03010, FY406_08675.
Glutaconyl-1-CoA <=> Crotonoyl-CoA. Glutaconyl-1-CoA <=> Crotonoyl-CoA + CO2 (R03028, EC 1.3.8.6, 7.2.4.5). Catalysed by carboxybiotin decarboxylase: FY406_08755; glutaconyl-CoA/methylmalonyl-CoA decarboxylase subunit gamma: FY406_08760.
L-Serine <=> O-Acetyl-L-serine. L-Serine + Acetyl-CoA <=> O-Acetyl-L-serine + CoA (R00586, EC 2.3.1.30). Catalysed by serine O-acetyltransferase: cysE (FY406_03565).
Hydrogen sulfide + O-Acetyl-L-serine <=> Acetate + L-Cysteine. O-Acetyl-L-serine + Hydrogen sulfide <=> L-Cysteine + Acetate (R00897, EC 2.5.1.47). Catalysed by cysteine synthase: cysK (FY406_05690).
L-Serine <=> 5,10-Methylenetetrahydromethanopterin. L-Serine + 5,6,7,8-Tetrahydromethanopterin <=> 5,10-Methylenetetrahydromethanopterin + Glycine + H2O (R09099, EC 2.1.2.1). Catalysed by glycine hydroxymethyltransferase: FY406_08950.
2-Phospho-D-glycerate <=> 3-Phospho-D-glycerate (R01518, EC 5.4.2.11). Catalysed by 2,3-bisphosphoglycerate-dependent phosphoglycerate mutase: FY406_00775.
alpha-D-Glucose 6-phosphate <=> beta-D-Fructose 6-phosphate (R02740, EC 5.3.1.9). Catalysed by glucose-6-phosphate isomerase: FY406_01630.
L-Aspartate 4-semialdehyde <=> (2S,4S)-4-Hydroxy-2,3,4,5-tetrahydrodipicolinate. L-Aspartate 4-semialdehyde + Pyruvate <=> (2S,4S)-4-Hydroxy-2,3,4,5-tetrahydrodipicolinate + H2O (R10147, EC 4.3.3.7). Catalysed by 4-hydroxy-tetrahydrodipicolinate synthase: FY406_02020, dapA (FY406_06945), dapA (FY406_08865).
Ammonia <=> L-Glutamine. ATP + L-Glutamate + Ammonia <=> ADP + Orthophosphate + L-Glutamine (R00253, EC 6.3.1.2). Catalysed by glutamine synthetase: glnA (FY406_01285).
Acrylic acid <=> Acrylamide. Acrylic acid + Ammonia <=> Acrylamide + H2O (R05551, EC 3.5.1.4). Catalysed by amidase: FY406_09545.
3'-Phosphoadenylyl sulfate <=> Adenylyl sulfate. 3'-Phosphoadenylyl sulfate + H2O <=> Adenylyl sulfate + Orthophosphate (R00508, EC 3.1.3.7). Catalysed by bifunctional oligoribonuclease and PAP phosphatase NrnA: FY406_07215.
O-Succinyl-L-homoserine + Hydrogen sulfide <=> L-Homocysteine + Succinate (R01288, EC 2.5.1.48). Catalysed by cystathionine gamma-synthase: FY406_06135.
Carbamoyl phosphate <=> Ammonia + CO2. ATP + Ammonia + HCO3- <=> ADP + Carbamoyl phosphate + H2O (R00150, EC 2.7.2.2). Catalysed by carbamate kinase: arcC (FY406_01910), arcC (FY406_02370).
D-Glucose 1-phosphate <=> UDP-glucose. UTP + D-Glucose 1-phosphate <=> Diphosphate + UDP-glucose (R00289, EC 2.7.7.9). Catalysed by UTP--glucose-1-phosphate uridylyltransferase: galU (FY406_01565).
O-Phospho-L-serine <=> L-Serine. O-Phospho-L-serine + H2O <=> L-Serine + Orthophosphate (R00582, EC 3.1.3.3). Catalysed by phosphoserine phosphatase: serB (FY406_07325).
Ethanol <=> Acetaldehyde. Ethanol + NAD+ <=> Acetaldehyde + NADH + H+ (R00754, EC 1.1.1.1). Catalysed by acetaldehyde dehydrogenase / alcohol dehydrogenase: adhE.
D-Fructose 1-phosphate <=> Glycerone phosphate. D-Fructose 1-phosphate <=> Glycerone phosphate + D-Glyceraldehyde (R02568, EC 4.1.2.13). Catalysed by fructose-bisphosphate aldolase, class II: FY406_03820, FY406_05140, FY406_07380.
beta-D-Glucose <=> beta-D-Glucose 6-phosphate. ATP + beta-D-Glucose <=> ADP + beta-D-Glucose 6-phosphate (R01600, EC 2.7.1.2). Catalysed by glucokinase: FY406_05285.
alpha-D-Glucose <=> alpha-D-Glucose 6-phosphate. ATP + alpha-D-Glucose <=> ADP + alpha-D-Glucose 6-phosphate (R01786, EC 2.7.1.2). Catalysed by glucokinase: FY406_05285.
D-Glucose 1-phosphate <=> alpha-D-Glucose 6-phosphate (R00959, EC 5.4.2.2). Catalysed by phosphoglucomutase: FY406_08925.
Butanal <=> Butanoyl-CoA. Butanal + CoA + NAD+ <=> Butanoyl-CoA + NADH + H+ (R01172, EC 1.2.1.10). Catalysed by acetaldehyde dehydrogenase (acetylating): FY406_07995; acetaldehyde dehydrogenase / alcohol dehydrogenase: adhE.
Benzoyl phosphate <=> Benzoate. Benzoyl phosphate + H2O <=> Benzoate + Orthophosphate (R01421, EC 3.6.1.7). Catalysed by acylphosphatase: FY406_05905.
L-Homoserine <=> O-Phospho-L-homoserine. ATP + L-Homoserine <=> ADP + O-Phospho-L-homoserine (R01771, EC 2.7.1.39). Catalysed by homoserine kinase: FY406_08535.
O-Phospho-L-homoserine <=> L-Threonine. O-Phospho-L-homoserine + H2O <=> L-Threonine + Orthophosphate (R01466, EC 4.2.3.1). Catalysed by threonine synthase: FY406_03205.
L-Homoserine <=> L-Aspartate 4-semialdehyde. L-Homoserine + NAD+ <=> L-Aspartate 4-semialdehyde + NADH + H+ (R01773, EC 1.1.1.3). Catalysed by homoserine dehydrogenase: FY406_08530.
L-Homoserine <=> L-Aspartate 4-semialdehyde. L-Homoserine + NADP+ <=> L-Aspartate 4-semialdehyde + NADPH + H+ (R01775, EC 1.1.1.3). Catalysed by homoserine dehydrogenase: FY406_08530.
L-Homoserine <=> O-Succinyl-L-homoserine. Succinyl-CoA + L-Homoserine <=> CoA + O-Succinyl-L-homoserine (R01777, EC 2.3.1.46). Catalysed by homoserine O-succinyltransferase/O-acetyltransferase: FY406_10110.
(S)-Lactate <=> (S)-Malate. (S)-Malate <=> (S)-Lactate + CO2 (R11074, EC 4.1.1.101). Catalysed by malolactic enzyme: FY406_07155.
N-Succinyl-LL-2,6-diaminoheptanedioate <=> LL-2,6-Diaminoheptanedioate. N-Succinyl-LL-2,6-diaminoheptanedioate + H2O <=> Succinate + LL-2,6-Diaminoheptanedioate (R02734, EC 3.5.1.18). Catalysed by succinyl-diaminopimelate desuccinylase: FY406_04380.
meso-2,6-Diaminoheptanedioate <=> L-Lysine. meso-2,6-Diaminoheptanedioate <=> L-Lysine + CO2 (R00451, EC 4.1.1.20). Catalysed by diaminopimelate decarboxylase: FY406_05925.
D-Fructose <=> D-Fructose 1-phosphate. Protein N(pi)-phospho-L-histidine + D-Fructose <=> Protein histidine + D-Fructose 1-phosphate (R03232, EC 2.7.1.202). Catalysed by fructose PTS system EIIA component: FY406_01725, FY406_03645, FY406_07365, FY406_09755; fructose PTS system EIIB component: FY406_01730, FY406_03650, FY406_07370; fructose PTS system EIIBC or EIIC component: FY406_01720, FY406_03655, FY406_07375, FY406_08135, FY406_09760.
2-Carboxy-2,5-dihydro-5-oxofuran-2-acetate <=> 2-Oxo-2,3-dihydrofuran-5-acetate. 2-Carboxy-2,5-dihydro-5-oxofuran-2-acetate <=> 2-Oxo-2,3-dihydrofuran-5-acetate + CO2 (R03470, EC 4.1.1.44). Catalysed by 4-carboxymuconolactone decarboxylase: FY406_08505.
D-Allose 6-phosphate <=> D-Allulose 6-phosphate (R09030, EC 5.3.1.6). Catalysed by ribose 5-phosphate isomerase B: rpiB.
D-Allulose 6-phosphate <=> D-Fructose 6-phosphate (R09031, EC 5.1.3.-). Catalysed by D-allulose-6-phosphate 3-epimerase: FY406_01715.
O-Phospho-L-serine <=> 3-Phosphonooxypyruvate. O-Phospho-L-serine + 2-Oxoglutarate <=> 3-Phosphonooxypyruvate + L-Glutamate (R04173, EC 2.6.1.52). Catalysed by phosphoserine aminotransferase: serC (FY406_06240).
2,3,4,5-Tetrahydrodipicolinate <=> (2S,4S)-4-Hydroxy-2,3,4,5-tetrahydrodipicolinate. 2,3,4,5-Tetrahydrodipicolinate + NAD+ + H2O <=> (2S,4S)-4-Hydroxy-2,3,4,5-tetrahydrodipicolinate + NADH + H+ (R04198, EC 1.17.1.8). Catalysed by 4-hydroxy-tetrahydrodipicolinate reductase: FY406_08170.
2,3,4,5-Tetrahydrodipicolinate <=> (2S,4S)-4-Hydroxy-2,3,4,5-tetrahydrodipicolinate. 2,3,4,5-Tetrahydrodipicolinate + NADP+ + H2O <=> (2S,4S)-4-Hydroxy-2,3,4,5-tetrahydrodipicolinate + NADPH + H+ (R04199, EC 1.17.1.8). Catalysed by 4-hydroxy-tetrahydrodipicolinate reductase: FY406_08170.
2,3,4,5-Tetrahydrodipicolinate <=> N-Succinyl-2-L-amino-6-oxoheptanedioate. Succinyl-CoA + 2,3,4,5-Tetrahydrodipicolinate + H2O <=> CoA + N-Succinyl-2-L-amino-6-oxoheptanedioate (R04365, EC 2.3.1.117). Catalysed by 2,3,4,5-tetrahydropyridine-2,6-dicarboxylate N-succinyltransferase: dapD (FY406_01585).
N-Succinyl-LL-2,6-diaminoheptanedioate <=> N-Succinyl-2-L-amino-6-oxoheptanedioate. N-Succinyl-LL-2,6-diaminoheptanedioate + 2-Oxoglutarate <=> N-Succinyl-2-L-amino-6-oxoheptanedioate + L-Glutamate (R04475, EC 2.6.1.17). Catalysed by acetylornithine/N-succinyldiaminopimelate aminotransferase: FY406_00485.
trans-3-Chloro-2-propene-1-ol <=> trans-3-Chloroallyl aldehyde. trans-3-Chloro-2-propene-1-ol + NAD+ <=> trans-3-Chloroallyl aldehyde + NADH + H+ (R05233, EC 1.1.1.1). Catalysed by acetaldehyde dehydrogenase / alcohol dehydrogenase: adhE.
cis-3-Chloro-2-propene-1-ol <=> cis-3-Chloroallyl aldehyde. cis-3-Chloro-2-propene-1-ol + NAD+ <=> cis-3-Chloroallyl aldehyde + NADH + H+ (R05234, EC 1.1.1.1). Catalysed by acetaldehyde dehydrogenase / alcohol dehydrogenase: adhE.
1-Hydroxymethylnaphthalene <=> 1-Naphthaldehyde. 1-Hydroxymethylnaphthalene + NAD+ <=> 1-Naphthaldehyde + NADH + H+ (R06917, EC 1.1.1.1). Catalysed by acetaldehyde dehydrogenase / alcohol dehydrogenase: adhE.
(2-Naphthyl)methanol <=> 2-Naphthaldehyde. (2-Naphthyl)methanol + NAD+ <=> 2-Naphthaldehyde + NADH + H+ (R06927, EC 1.1.1.1). Catalysed by acetaldehyde dehydrogenase / alcohol dehydrogenase: adhE.
2-Phenylacetamide <=> Phenylacetic acid. 2-Phenylacetamide + H2O <=> Phenylacetic acid + Ammonia (R02540, EC 3.5.1.4). Catalysed by amidase: FY406_09545.
Benzamide <=> Benzoate. Benzamide + H2O <=> Benzoate + Ammonia (R05590, EC 3.5.1.4). Catalysed by amidase: FY406_09545.

Modules complete in this genome
Ascorbate degradation, ascorbate => D-xylulose-5P (M00550)
Phosphate acetyltransferase-acetate kinase pathway, acetyl-CoA => acetate (M00579)
